NADH to fumarate electron transfer in an organism or community that the file does not name
Subsystem of GCF_000203855.3_ASM20385v3_genomic (zimmmermann-kogadeeva-group/GEMsembler), a genome-scale metabolic model of an organism or community that the file does not name. It holds 6 reactions and 8 genes.

- Fumarate + Menaquinol 8 → Succinate + Menaquinone 8 in the cytosol. fumarate reductase (EC 1.3.5.1), encoded by NC_004567.2_3105707_3103419 or NC_004567.2_883954_885786 or NC_004567.2_54605_52809 or NC_004567.2_2432448_2431843 or NC_004567.2_2431825_2430719 or NC_004567.2_2890976_2890428 or NC_004567.2_1304252_1304854 or NC_004567.2_1305712_1307262.
- Succinate + Ubiquinone-8 → Fumarate + Ubiquinol-8 in the cytosol. fumarate reductase complex (i.e. FRD, involved in anaerobic respiration, repressed in aerobic respiration) (EC 1.3.5.1), encoded by NC_004567.2_1305712_1307262.
- Fumarate + 2-Demethylmenaquinol 8 → Succinate + 2-Demethylmenaquinone 8 in the cytosol. fumarate reductase (EC 1.3.5.1), encoded by NC_004567.2_3105707_3103419 or NC_004567.2_883954_885786 or NC_004567.2_54605_52809 or NC_004567.2_2432448_2431843 or NC_004567.2_2431825_2430719 or NC_004567.2_2890976_2890428 or NC_004567.2_1304252_1304854 or NC_004567.2_1305712_1307262.
- Succinate + Ubiquinone-6 → Fumarate + Ubiquinol-6 in the cytosol. Succinic dehydrogenase (EC 1.3.5.1), encoded by NC_004567.2_1305712_1307262.
- Fumarate [cytosol] + mql7 [extracellular space] ⇌ Succinate [cytosol] + Menaquinone 7 [extracellular space]. succinate dehydrogenase (menaquinol 7:0 proton) (EC 1.3.5.1), encoded by NC_004567.2_3105707_3103419 or NC_004567.2_883954_885786 or NC_004567.2_54605_52809 or NC_004567.2_2432448_2431843 or NC_004567.2_2431825_2430719 or NC_004567.2_2890976_2890428 or NC_004567.2_1304252_1304854 or NC_004567.2_1305712_1307262.
- Fumarate [cytosol] + methymenaquinol 7 [extracellular space] → Succinate [cytosol] + methylmenaquinone 7 [extracellular space]. succinate dehydrogenase (methylmenaquinol 7: 0proton) (EC 1.3.5.1), encoded by NC_004567.2_3105707_3103419 or NC_004567.2_883954_885786 or NC_004567.2_54605_52809 or NC_004567.2_2432448_2431843 or NC_004567.2_2431825_2430719 or NC_004567.2_2890976_2890428 or NC_004567.2_1304252_1304854 or NC_004567.2_1305712_1307262.